AGORA 1.03 Listeria monocytogenes Finland 1988: Nucleotide salvage pathway
Organism: Listeria monocytogenes Finland 1988
4 reactions and 4 genes.

1. Adenine Phosphoribosyltransferase, EC 2.4.2.7, 2.4.2.8
   Adenine + 5-Phospho-alpha-D-ribose 1-diphosphate -> AMP + Diphosphate  (cytosol)
   Genes: 393127.9.peg.1533

2. Guanine Phosphoribosyltransferase, EC 2.4.2.22, 2.4.2.7, 2.4.2.8
   Guanine + 5-Phospho-alpha-D-ribose 1-diphosphate -> GMP + Diphosphate  (cytosol)
   Genes: 393127.9.peg.230

3. Hypoxanthine Phosphoribosyltransferase (Hypoxanthine), EC 2.4.2.8
   Hypoxanthine + 5-Phospho-alpha-D-ribose 1-diphosphate -> IMP + Diphosphate  (cytosol)
   Genes: 393127.9.peg.230

4. uracil phosphoribosyltransferase, EC 2.4.2.9
   5-Phospho-alpha-D-ribose 1-diphosphate + uracil -> Diphosphate + UMP  (cytosol)
   Genes: (393127.9.peg.2506 or 393127.9.peg.1857) and 393127.9.peg.1857

Genes: 393127.9.peg.1533, 393127.9.peg.230, 393127.9.peg.2506, 393127.9.peg.1857